One subsystem of GCA_003697165.2 (dienerlab/2026_strain_course), a genome-scale metabolic model of an organism or community that the file does not name: 3 reactions and 1 gene.

1. rxn03721, EC 3.1.8.1
   H2O + DNTP <=> H+ + PNP + DETP  (cytosol)
   Genes: CP033092_2_4435

2. rxn03837, EC 3.1.8.1
   H2O + Paraoxon <=> H+ + PNP + Diethylphosphoric acid  (cytosol)
   Genes: CP033092_2_4435

3. rxn11584, EC 3.1.8.1
   H2O + Aryl dialkyl phosphate <=> H+ + Phenol + Dialkyl phosphate  (cytosol)
   Genes: CP033092_2_4435

Subsystem: methyl parathion degradation